Cardiolipin Biosynthesis CL(13:0/i-13:0/i-13:0/18:2(9Z,11Z)) (SMP0197218)

Organism: Homo sapiens
Category: Metabolic

Summary
Cardiolipin (CL) is an important component of the inner mitochondrial membrane where it constitutes about 20% of the total lipid composition. It is essential for the optimal function of numerous enzymes that are involved in mitochondrial energy metabolism (Wikipedia). Cardiolipin biosynthesis occurs mainly in the mitochondria, but there also exists an alternative synthesis route for CDP-diacylglycerol that takes place in the endoplasmic reticulum. This second route may supplement this pathway. All membrane-localized enzymes are coloured dark green in the image. First, dihydroxyacetone phosphate (or glycerone phosphate) from glycolysis is used by the cytosolic enzyme glycerol-3-phosphate dehydrogenase [NAD(+)] to synthesize sn-glycerol 3-phosphate. Second, the mitochondrial outer membrane enzyme glycerol-3-phosphate acyltransferase esterifies an acyl-group to the sn-1 position of sn-glycerol 3-phosphate to form 1-acyl-sn-glycerol 3-phosphate (lysophosphatidic acid or LPA). Third, the enzyme 1-acyl-sn-glycerol-3-phosphate acyltransferase converts LPA into phosphatidic acid (PA or 1,2-diacyl-sn-glycerol 3-phosphate) by esterifying an acyl-group to the sn-2 position of the glycerol backbone. PA is then transferred to the inner mitochondrial membrane to continue cardiolipin synthesis. Fourth, magnesium-dependent phosphatidate cytidylyltransferase catalyzes the conversion of PA into CDP-diacylglycerol. Fifth, CDP-diacylglycerol--glycerol-3-phosphate 3-phosphatidyltransferase synthesizes phosphatidylglycerophosphate (PGP). Sixth, phosphatidylglycerophosphatase and protein-tyrosine phosphatase dephosphorylates PGP to form phosphatidylglycerol (PG). Last, cardiolipin synthase catalyzes the synthesis of cardiolipin by transferring a phosphatidyl group from a second CDP-diacylglycerol to PG. It requires a divalent metal cation cofactor.

Proteins
Glycerol-3-phosphate dehydrogenase [NAD(+)], cytoplasmic (GPD1, P21695); 1-Acyl-sn-glycerol-3-phosphate acyltransferase epsilon (AGPAT5, Q9NUQ2); Phosphatidate cytidylyltransferase 2 (CDS2, O95674); CDP-diacylglycerol--glycerol-3-phosphate 3-phosphatidyltransferase, mitochondrial (PGS1, Q32NB8); Phosphatidylglycerophosphatase and protein-tyrosine phosphatase 1 (PTPMT1, Q8WUK0); Cardiolipin synthase (CRLS1, Q9UJA2); Glycerol-3-phosphate acyltransferase

Genes in the diagram
GPAM

Metabolites
CDP-DG(i-13:0/18:2(9Z,11Z)); Coenzyme A; Cytidine monophosphate; Cytidine triphosphate; Dihydroxyacetone phosphate; Glycerol 3-phosphate; Hydrogen Ion; Isotridecanoyl-CoA; NAD; NADH; PG(16:0/16:0); Phosphate; Pyrophosphate; Tridecanoyl-CoA; Water

Reactions among these elements
1. Dihydroxyacetone phosphate + NADH => Glycerol 3-phosphate + NAD; catalysed by Glycerol-3-phosphate dehydrogenase [NAD(+)], cytoplasmic (GPD1)

References
PMID 16678169, PMID 21173190, PMID 22409430, PMID 16460752, PMID 24549054, PMID 7772607, PMID 14702039, PMID 17974005